One subsystem of KBase model GCF_000025945.1, a genome-scale metabolic model of Desulfotalea psychrophila LSv54: 15 reactions and 18 genes.
The model file names no subsystems; reactions are grouped by the subsystem or pathway that their identifiers have in BiGG, VMH, KEGG or MetaCyc, so a group may be only a fragment of its pathway.

reaction | equation | compartment | EC | gene rule | PMID
ATP:L-aspartate 4-phosphotransferase | ATP + L-Aspartate ⇌ ADP + 4-Phospho-L-aspartate | cytosol | 2.7.2.4 | DP_RS02240 | -
L-Aspartate-4-semialdehyde:NADP+ oxidoreductase (phosphorylating) | NADPH + H+ + 4-Phospho-L-aspartate → NADP + Phosphate + L-Aspartate4-semialdehyde | cytosol | 1.2.1.11 | DP_RS14040 | -
L-Homoserine:NAD+ oxidoreductase | NAD + L-Homoserine ⇌ NADH + H+ + L-Aspartate4-semialdehyde | cytosol | 1.1.1.3 | DP_RS08825 | -
L-Homoserine:NADP+ oxidoreductase | NADP + L-Homoserine ⇌ NADPH + H+ + L-Aspartate4-semialdehyde | cytosol | 1.1.1.3 | DP_RS08825 | -
O-phospho-L-homoserine phosphate-lyase (adding water;L-threonine-forming) | H2O + O-Phospho-L-homoserine → Phosphate + L-Threonine | cytosol | 4.2.3.1, 4.2.99.2 | DP_RS13295 | -
L-threonine ammonia-lyase (2-oxobutanoate-forming) | L-Threonine → NH3 + 2-Oxobutyrate | cytosol | 4.3.1.19 | DP_RS04480 | -
L-threonine acetaldehyde-lyase (glycine-forming) | L-Threonine ⇌ Glycine + Acetaldehyde | cytosol | 4.1.2.5 | DP_RS05040 | -
5,10-Methylenetetrahydrofolate:glycine hydroxymethyltransferase | H2O + Glycine + 5-10-Methylenetetrahydrofolate ⇌ L-Serine + Tetrahydrofolate | cytosol | 2.1.2.1 | DP_RS09575 | -
L-serine ammonia-lyase | L-Serine ⇌ NH3 + Pyruvate | cytosol | 4.2.1.13, 4.3.1.17, 4.3.1.19 | DP_RS11165 | -
L-serine hydro-lyase [adding 1-C-(indol-3-yl)glycerol 3-phosphate; L-tryptophan and glyceraldehyde-3-phosphate-forming] | L-Serine + Indoleglycerol phosphate → H2O + L-Tryptophan + Glyceraldehyde3-phosphate | cytosol | 4.2.1.20 | DP_RS08275 and DP_RS08280 | -
S-aminomethyldihydrolipoylprotein:(6S)-tetrahydrofolate aminomethyltransferase (ammonia-forming) | Tetrahydrofolate + S-Aminomethyldihydrolipoylprotein → NH3 + 5-10-Methylenetetrahydrofolate + Dihydrolipolprotein | cytosol | 2.1.2.10 | DP_RS12095 and DP_RS01500 and DP_RS01495 | -
dihydrolipoylprotein:NAD+ oxidoreductase | NAD + Dihydrolipolprotein ⇌ NADH + H+ + Lipoylprotein | cytosol | 1.8.1.4 | DP_RS01510 or DP_RS01495 or (DP_RS01490 and DP_RS01485 and DP_RS01495) | -
glycine:lipoylprotein oxidoreductase (decarboxylating and acceptor-aminomethylating) | Glycine + H+ + Lipoylprotein → CO2 + S-Aminomethyldihydrolipoylprotein | cytosol | 1.4.4.2 | DP_RS01485 or DP_RS01490 | -
3-Phospho-D-glycerate:NAD+ 2-oxidoreductase | NAD + 3-Phosphoglycerate ⇌ NADH + H+ + 3-Phosphonooxypyruvate | cytosol | 1.1.1.95 | DP_RS08685 | -
3-Phosphoserine:2-oxoglutarate aminotransferase | 2-Oxoglutarate + phosphoserine ⇌ L-Glutamate + 3-Phosphonooxypyruvate | cytosol | 2.6.1.52 | DP_RS09895 | -

Genes: DP_RS11165, DP_RS01510, DP_RS01495, DP_RS01490, DP_RS01485, DP_RS02240, DP_RS09575, DP_RS08825, DP_RS14040, DP_RS04480, DP_RS13295, DP_RS08685, DP_RS12095, DP_RS01500, DP_RS05040, DP_RS08275, DP_RS08280, DP_RS09895

Subsystem: Glycine, serine and threonine metabolism